Alternate Carbon, Levulinate Metabolism in an organism or community that the file does not name
Subsystem of SRR9205826.asm1 (Gibbons-Lab/2021_microbiome_course_data), a genome-scale metabolic model of an organism or community that the file does not name. It holds 7 reactions and 2 genes.
The model file names no subsystems; reactions are grouped by the subsystem or pathway that their identifiers have in BiGG, VMH, KEGG or MetaCyc, so a group may be only a fragment of its pathway.

reaction | equation | compartment | EC | gene rule | PMID
LEVUACOAL: Levulinate CoA ligase | 4 Oxopentanoate + ATP + Coenzyme A => 4 Oxopentanoyl CoA + AMP + Diphosphate | cytosol | - | k141_8_421 | -
4OXPTCOADHx: 4 Oxopentanoyl CoA 4 dehydrogenase (NAD) | 4 Oxopentanoyl CoA + H+ + Nicotinamide adenine dinucleotide - reduced => 4 Hydroxypentanoyl CoA + Nicotinamide adenine dinucleotide | cytosol | - | k141_27_20 | -
4HPTNCOAK: 4 Hydroxypentanoyl CoA kinase | 4 Hydroxypentanoyl CoA + ATP => 4 Phosphooxypentanoyl CoA + ADP + H+ | cytosol | - | - | -
4POPCOAM: 4 (Phosphooxy pentanoyl CoA mutase | 4 Phosphooxypentanoyl CoA => 3 Pentenoyl CoA + Phosphate | cytosol | - | - | -
4POPCOAM2: 4 (Phosphooxy pentanoyl CoA mutase | 3 Pentenoyl CoA <=> 2 Pentenoyl CoA | cytosol | - | - | -
4POPCOAM3: 4 (Phosphooxy pentanoyl CoA mutase | 2 Pentenoyl CoA + H2O => 3-Hydroxypentoyl-CoA | cytosol | - | - | -
4OXPTCOADHy: 4 Oxopentanoyl CoA 4 dehydrogenase (NADP) | 4 Oxopentanoyl CoA + H+ + Nicotinamide adenine dinucleotide phosphate - reduced => 4 Hydroxypentanoyl CoA + Nicotinamide adenine dinucleotide phosphate | cytosol | - | k141_27_20 | -